NAD and NADP cofactor biosynthesis global in an organism or community that the file does not name
Subsystem of TBepimetabat3207Balanced (celawson87/reverseEcology), a genome-scale metabolic model of an organism or community that the file does not name. It holds 3 reactions and 2 genes.

- NAD + TTP ⇌ NADP + dTDP in the cytoplasm. NAD kinase (dTTP) (EC 2.7.1.23), encoded by kb|g.236056.CDS.176.
- ATP + NAD ⇌ ADP + NADP in the cytoplasm. ATP:NAD+ 2'-phosphotransferase (EC 2.7.1.23), encoded by kb|g.236056.CDS.176.
- ATP + H2O + L-Glutamine + Deamido-NAD → PPi + NAD + L-Glutamate + AMP in the cytoplasm. Deamido-NAD+:L-glutamine amido-ligase (AMP-forming) (EC 6.3.5.1), encoded by kb|g.236056.CDS.36.

Genes: kb|g.236056.CDS.176, kb|g.236056.CDS.36